Path2Models BMID000000141590: Retinol metabolism
Organism: Bacillus anthracis str. 'Ames Ancestor'
2 reactions and 5 genes.
The model assigns no subsystems; reactions are grouped by the KEGG pathway of their KEGG reaction, so a group may be only a fragment of its pathway. Arrows are two-way because the pipeline did not curate directions.

- H(+) + NADH(2-) + retinal ⇌ all-trans-retinol + NAD(+) in the intracellular. retinol:NAD+ oxidoreductase (EC 1.1.1.1, 1.1.1.105), encoded by eutG [GBAA_2222] or adhP [GBAA_2267] or GBAA_RS12795 [GBAA_2588] or GBAA_RS15345 [GBAA_3131] or GBAA_RS17350 [GBAA_3566].
- H(+) + retinal + NADPH ⇌ all-trans-retinol + NADP(+) in the intracellular. retinol: NADP+ oxidoreductase (EC 1.1.1.-, 1.1.1.105, 1.1.1.300), encoded by eutG [GBAA_2222] or adhP [GBAA_2267] or GBAA_RS12795 [GBAA_2588] or GBAA_RS15345 [GBAA_3131] or GBAA_RS17350 [GBAA_3566].